One subsystem of AGORA2 Cutibacterium acnes TypeIA2 P acn17, a genome-scale metabolic model of Cutibacterium acnes TypeIA2 P acn17, version 2.01: 6 reactions and 8 genes.

1. Aminobutyraldehyde Dehydrogenase, EC 1.2.1.-, 1.2.1.19, 1.2.1.3
   4-Aminobutanal + Water + Nicotinamide adenine dinucleotide -> 4-Aminobutanoate + 2 proton + Nicotinamide adenine dinucleotide - reduced  (cytosol)
   Genes: WP_002516030.1 or (WP_002517116.1 or TIA2EST22_RS01620)

2. 4-Aminobutyraldehyde:nad[c]+ oxidoreductase, EC 1.2.1.3
   4-Aminobutanal + Water + Nicotinamide adenine dinucleotide phosphate <-> 4-Aminobutanoate + 2 proton + Nicotinamide adenine dinucleotide phosphate - reduced  (cytosol)
   Genes: WP_002516030.1

3. beta-Alanyl-CoA cmmonia-lyase
   beta-Alanyl-CoA <-> proton + Ammonium + acryloyl-CoA(4-)  (cytosol)
   Genes: TIA2EST22_RS06710 or WP_002530276.1

4. Beta-Aminopropion Aldehyde:NAD+ Oxidoreductase
   beta-Aminopropion aldehyde + Water + Nicotinamide adenine dinucleotide -> beta-alanine + 2 proton + Nicotinamide adenine dinucleotide - reduced  (cytosol)
   Genes: WP_002516030.1

5. N-(D-1-carboxyethyl)-beta-alanine:NAD+ oxidoreductase(beta-alanine-forming)
   beta-Alanopine + Water + Nicotinamide adenine dinucleotide <-> beta-alanine + proton + Nicotinamide adenine dinucleotide - reduced + Pyruvate  (cytosol)
   Genes: TIA2EST22_RS08270

6. N-Acetyl-beta-alanine amidohydrolase
   Water + N-Acetyl-beta-alanine <-> Acetate + beta-alanine  (cytosol)
   Genes: TIA2EST22_RS02410 or WP_002516723.1

Subsystem: Beta-alanine metabolism